SRR9220567.asm1 (Gibbons-Lab/2021_microbiome_course_data): Alternate Carbon Metabolism (part 1 of 2)
Organism: an organism or community that the file does not name
217 reactions and 257 genes.
The model file names no subsystems; reactions are grouped by the subsystem or pathway that their identifiers have in BiGG, VMH, KEGG or MetaCyc, so a group may be only a fragment of its pathway.

- (S)-Propane-1,2-diol [extracellular space] <=> (S)-Propane-1,2-diol [cytosol]. S-Propane-1,2-diol facilitated transport, encoded by k141_312_41. MetaNetX MNXR94684.
- H+ + L-Lactaldehyde + Nicotinamide adenine dinucleotide - reduced <=> (S)-Propane-1,2-diol + Nicotinamide adenine dinucleotide in the cytosol. Lacaldehyde reductase (S-propane-1,2-diol forming) (EC 1.1.1.77), encoded by k141_261_13 or k141_492_22. Rhea 15933, 15934; KEGG R02258; MetaNetX MNXR95714.
- 3-Hydroxypropanal + H+ + Nicotinamide adenine dinucleotide phosphate - reduced <=> 1,3-Propanediol + Nicotinamide adenine dinucleotide phosphate in the cytosol. 1,3-propanediol dehydrogenase, encoded by k141_148_72.
- 2-Dehydro-D-gluconate + H+ + Nicotinamide adenine dinucleotide - reduced => D-Gluconate + Nicotinamide adenine dinucleotide in the cytosol. 2-dehydro-D-gluconate reductase (NADH), encoded by k141_468_44. Rhea 27910, 27911; MetaNetX MNXR94783.
- D-Gluconate + Nicotinamide adenine dinucleotide <=> 5-Dehydro-D-gluconate + H+ + Nicotinamide adenine dinucleotide - reduced in the cytosol. 5-keto-D-gluconate 5-reductase, encoded by k141_486_130 or k141_492_63.
- 5-Dehydro-D-gluconate + H+ + Nicotinamide adenine dinucleotide phosphate - reduced => D-Gluconate + Nicotinamide adenine dinucleotide phosphate in the cytosol. 5-dehydro-D-gluconate reductase (EC 1.1.1.69), encoded by k141_486_130. Rhea 23936, 23937; KEGG R01740; MetaNetX MNXR95065.
- ATP + D-Gluconate => 6-Phospho-D-gluconate + ADP + H+ in the cytosol. Gluconokinase (EC 2.7.1.12), encoded by k141_24_9 or k141_458_4 or k141_468_31 or k141_486_132. Rhea 19433, 19434; KEGG R01737; MetaNetX MNXR100390.
- 6-Phospho-D-gluconate + H2O => D-Gluconate + Phosphate in the cytosol. Phosphogluconate phosphatase, encoded by k141_417_120 or k141_73_60.
- 5-Dehydro-D-gluconate + H+ + Nicotinamide adenine dinucleotide - reduced <=> L-Idonate + Nicotinamide adenine dinucleotide in the cytosol. L-idonate 5-dehydrogenase (EC 1.1.1.264, 1.1.1.366), encoded by k141_486_131. Rhea 21172, 21173; KEGG R05683; MetaNetX MNXR100801.
- 5-Dehydro-D-gluconate + H+ + Nicotinamide adenine dinucleotide phosphate - reduced => L-Idonate + Nicotinamide adenine dinucleotide phosphate in the cytosol. L-indonate 5-dehydrogenase (NADP) (EC 1.1.1.264), encoded by k141_486_131. Rhea 21176, 21177; KEGG R05684; MetaNetX MNXR100802.
- 2-Dehydro-D-gluconate + H+ + Nicotinamide adenine dinucleotide phosphate - reduced => D-Gluconate + Nicotinamide adenine dinucleotide phosphate in the cytosol. 2-dehydro-D-gluconate reductase (NADPH) (EC 1.1.1.215), encoded by k141_468_44. Rhea 16653, 16654; KEGG R01739; MetaNetX MNXR94784.
- 2-Hydroxyhepta-2-4-dienedioate + H2O => 2,4-Dihydroxyhept-2-enedioate in the cytosol. 2hh24dd hydratase, encoded by k141_261_19. MetaNetX MNXR137939.
- 2,4-Dihydroxyhept-2-enedioate => Pyruvate + Succinic semialdehyde in the cytosol. 2,4-dihydroxyhept-2-ene-1,7-dioic acid aldolase (EC 4.1.2.52), encoded by k141_223_28. KEGG R01647; MetaNetX MNXR138233.
- 2-dehydro-3-deoxy-D-arabinonate <=> Glycolaldehyde + Pyruvate in the cytosol. 2-dehydro-3-deoxy-D-arabinonate Aldolase, encoded by k141_231_22.
- 2-Dehydro-3-deoxy-D-galactonate 6-phosphate <=> Glyceraldehyde 3-phosphate + Pyruvate in the cytosol. 2-dehydro-3-deoxy-6-phosphogalactonate aldolase (EC 4.1.2.21, 4.1.2.55), encoded by k141_417_99. Rhea 24464, 24465; KEGG R01064; MetaNetX MNXR97220.
- Glyceraldehyde 3-phosphate + H2O => D-Glyceraldehyde + Phosphate in the cytosol. Glyceraldehyde-3-phosphate phosphatase, encoded by k141_283_56.
- D-Glyceraldehyde + H+ + Nicotinamide adenine dinucleotide - reduced <=> Glycerol + Nicotinamide adenine dinucleotide in the cytosol. Alcohol dehydrogenase (glycerol) (EC 1.1.1.21, 1.1.1.72), encoded by k141_148_72 or k141_182_16 or k141_199_13 or k141_23_25 or k141_261_13 or k141_285_66 or k141_468_5 or k141_468_6. Rhea 30027, 30028; KEGG R01036; MetaNetX MNXR95709.
- Glycerol + Nicotinamide adenine dinucleotide => Dihydroxyacetone + H+ + Nicotinamide adenine dinucleotide - reduced in the cytosol. Glycerol dehydrogenase (EC 1.1.1.6), encoded by k141_312_23 or k141_421_19. Rhea 13769, 13770; KEGG R01034; MetaNetX MNXR100326.
- Dihydroxyacetone + Phosphoenolpyruvate => Dihydroxyacetone phosphate + Pyruvate in the cytosol. Dihydroxyacetone phosphotransferase (EC 2.7.1.121), encoded by (k141_524_17 and k141_524_18) or (k141_117_2 and k141_524_17 and k141_524_18) or (k141_117_2 and k141_117_3 and k141_524_17 and k141_524_18 and k141_524_19). Rhea 18381, 18382; KEGG R01012; MetaNetX MNXR97364.
- Dihydroxyacetone phosphate + H2O => Dihydroxyacetone + Phosphate in the cytosol. Alkaline phosphatase (EC 3.1.3.1, 3.1.3.2), encoded by k141_73_60 or k141_83_11. Rhea 51728, 51729; KEGG R01010; MetaNetX MNXR95764.
- L-Fuculose 1-phosphate <=> Dihydroxyacetone phosphate + L-Lactaldehyde in the cytosol. L-fuculose 1-phosphate aldolase (EC 4.1.2.17), encoded by k141_219_20 or k141_486_63 or k141_492_23. Rhea 12933, 12934; KEGG R02262; MetaNetX MNXR99470.
- Glycerol 3-phosphate + Nicotinamide adenine dinucleotide phosphate <=> Dihydroxyacetone phosphate + H+ + Nicotinamide adenine dinucleotide phosphate - reduced in the cytosol. Glycerol-3-phosphate dehydrogenase (NADP) (EC 1.1.1.94), encoded by k141_417_15. Rhea 11096, 11097; KEGG R00844; MetaNetX MNXR99877.
- L-Rhamnulose 1-phosphate <=> Dihydroxyacetone phosphate + L-Lactaldehyde in the cytosol. Rhamnulose-1-phosphate aldolase (EC 4.1.2.19), encoded by k141_312_63 or k141_312_65. Rhea 19689, 19690; KEGG R02263; MetaNetX MNXR104043.
- D-Tagatose 1,6-biphosphate <=> Dihydroxyacetone phosphate + Glyceraldehyde 3-phosphate in the cytosol. Tagatose-bisphosphate aldolase (EC 4.1.2.40), encoded by k141_407_9 or (k141_164_34 and k141_164_35) or (k141_407_16 and k141_407_9). Rhea 22948, 22949; KEGG R01069; MetaNetX MNXR104798.
- H2O + L-Lactaldehyde + Nicotinamide adenine dinucleotide => 2 H+ + L-Lactate + Nicotinamide adenine dinucleotide - reduced in the cytosol. Lactaldehyde dehydrogenase (EC 1.2.1.22), encoded by k141_177_33 or k141_429_13 or k141_459_51 or k141_468_6 or k141_55_30. Rhea 14277, 14278; KEGG R01446; MetaNetX MNXR101018.
- H+ + L-Lactaldehyde + Nicotinamide adenine dinucleotide phosphate - reduced => (S)-Propane-1,2-diol + Nicotinamide adenine dinucleotide phosphate in the cytosol. Lacaldehyde reductase (S-propane-1,2-diol forming), encoded by k141_486_133.
- Methylisocitrate <=> Pyruvate + Succinate in the cytosol. Methylisocitrate lyase (EC 4.1.3.30), encoded by k141_422_5. Rhea 16809, 16810; KEGG R00409; MetaNetX MNXR101415.
- 3-Methylbutanoic acid + Succinyl-CoA <=> Isovaleryl-CoA + Succinate in the cytosol. 3-oxoacid CoA-transferase (Succinyl-CoA: 3-methylbutanoate), encoded by k141_292_58. MetaNetX MNXR102149.
- Flavin adenine dinucleotide oxidized + Isovaleryl-CoA <=> 3-Methylbut-2-enoyl-CoA + Flavin adenine dinucleotide reduced in the cytosol. 3-Methylbutanoyl-CoA:(acceptor) 2,3-oxidoreductase (EC 1.3.8.4, 1.3.8.7, 1.3.99.10), encoded by k141_65_97. Rhea 12276, 12277; KEGG R04095; MetaNetX MNXR95318.
- Propanoyl-CoA + Succinate => Propionate (n-C3:0) + Succinyl-CoA in the cytosol. Propanoyl-CoA: succinate CoA-transferase (EC 2.8.3.1), encoded by k141_292_58. MetaNetX MNXR103103.
- ATP + Coenzyme A + Propionate (n-C3:0) => ADP + Phosphate + Propanoyl-CoA in the cytosol. Acetate-CoA ligase (ADP-forming) (EC 6.2.1.13), encoded by k141_422_63. MetaNetX MNXR95221.
- H2O + Oxaloacetate + Propanoyl-CoA => 2-Methylcitrate + Coenzyme A + H+ in the cytosol. 2-methylcitrate synthase (EC 2.3.3.5), encoded by k141_82_15. Rhea 23780, 23781; KEGG R00931; MetaNetX MNXR101417.
- 2-Methylcitrate => Cis-2-Methylaconitate + H2O in the cytosol. 2-methylcitrate dehydratase (EC 4.2.1.79), no gene assigned. Rhea 17725, 17726; KEGG R04424; MetaNetX MNXR101413.
- Cis-2-Methylaconitate + H2O <=> Methylisocitrate in the cytosol. 2-methylisocitrate dehydratase (EC 4.2.1.99), encoded by k141_113_22 or k141_326_29 or k141_65_22. Rhea 17941, 17942; KEGG R04425; MetaNetX MNXR101580.
- Nicotinamide adenine dinucleotide phosphate + Propanoyl-CoA <=> H+ + Nicotinamide adenine dinucleotide phosphate - reduced + Propenoyl-CoA in the cytosol. Propanoyl-CoA:NADP+ 2-oxidoreductase (EC 1.3.1.-, 1.3.1.84), encoded by k141_199_13. Rhea 26454, 26455; KEGG R00919; MetaNetX MNXR102415.
- Phosphate + Propanoyl-CoA => Coenzyme A + Propanoyl phosphate in the cytosol. Phosphate acetyltransferase (EC 2.3.1.222, 2.3.1.8), encoded by k141_55_38 or k141_98_28. Rhea 28046, 28047; KEGG R00921; MetaNetX MNXR102416.
- ADP + Propanoyl phosphate <=> ATP + Propionate (n-C3:0) in the cytosol. Propionate kinase (EC 2.7.2.15), encoded by k141_152_66 or k141_407_30 or k141_98_27. MetaNetX MNXR95897.
- Succinyl-CoA => (S)-Methylmalonyl-CoA in the cytosol. Methylmalonyl-CoA mutase, encoded by k141_292_54. MetaNetX MNXR101660.
- H+ + (S)-Methylmalonyl-CoA => CO2 + Propanoyl-CoA in the cytosol. Methylmalonyl-CoA decarboxylase (EC 4.1.1.41, 4.1.1.9), encoded by k141_292_57. Rhea 21396, 21397; KEGG R00923; MetaNetX MNXR101656.
- (R)-Methylmalonyl-CoA <=> (S)-Methylmalonyl-CoA in the cytosol. Methylmalonyl-CoA epimerase (EC 5.1.99.1), no gene assigned. Rhea 20553, 20554; KEGG R02765; MetaNetX MNXR101657.
- Succinyl-CoA => (R)-Methylmalonyl-CoA in the cytosol. Methylmalonyl-CoA mutase (EC 5.4.99.2), encoded by k141_292_54 or (k141_292_54 and k141_292_55). Rhea 22888, 22889; KEGG R00833; MetaNetX MNXR101661.
- ATP + Glycerol => ADP + Glycerol 3-phosphate + H+ in the cytosol. Glycerol kinase (EC 2.7.1.30), encoded by k141_312_42 or k141_458_4 or k141_492_26. Rhea 21644, 21645; KEGG R00847; MetaNetX MNXR100348.
- Glycerol 3-phosphate + H2O => Glycerol + Phosphate in the cytosol. Glycerol-3-phosphatase (EC 3.1.3.2, 3.1.3.21), encoded by k141_406_18 or k141_421_84 or k141_98_24. KEGG R00841; MetaNetX MNXR99894.
- 3-hydroxycinnamic acid + H+ + Nicotinamide adenine dinucleotide - reduced + O2 => 2,3-dihydroxicinnamic acid + H2O + Nicotinamide adenine dinucleotide in the cytosol. 3-hydroxycinnamate hydroxylase (EC 1.14.13.127), encoded by k141_261_22. Rhea 27846, 27847; KEGG R06787; MetaNetX MNXR94893.
- 2,3-dihydroxicinnamic acid + O2 => H+ + 2-hydroxy-6-ketononatrienedioate in the cytosol. 2,3-dihydroxycinnamate 1,2-dioxygenase (EC 1.13.11.16), encoded by k141_261_21. KEGG R06788; MetaNetX MNXR97379.
- H2O + 2-hydroxy-6-ketononatrienedioate => Fumarate + H+ + 2-Oxopent-4-enoate in the cytosol. 2-hydroxy-6-ketononotrienedioate hydrolase (EC 3.7.1.14), encoded by k141_261_20. MetaNetX MNXR138519.
- H2O + 2-Oxopent-4-enoate => 4-Hydroxy-2-oxopentanoate in the cytosol. 2-oxopent-4-enoate hydratase (EC 4.2.1.80), encoded by k141_261_19. Rhea 22580, 22581; MetaNetX MNXR126136.
- 4-Hydroxy-2-oxopentanoate => Acetaldehyde + Pyruvate in the cytosol. 4-hydroxy-2-oxopentanoate aldolase (EC 4.1.2.n4, 4.1.3.39), encoded by k141_261_17. KEGG R00750; MetaNetX MNXR100679.
- Acetaldehyde + H2O + Nicotinamide adenine dinucleotide => Acetate + 2 H+ + Nicotinamide adenine dinucleotide - reduced in the cytosol. Aldehyde dehydrogenase (acetaldehyde, NAD) (EC 1.2.1.3, 1.2.1.5), encoded by k141_283_75 or k141_429_13 or k141_459_51 or k141_468_6 or k141_55_30 or k141_73_32. Rhea 25294, 25295; KEGG R00710; MetaNetX MNXR95749.
- Acetaldehyde + H2O + Nicotinamide adenine dinucleotide phosphate => Acetate + 2 H+ + Nicotinamide adenine dinucleotide phosphate - reduced in the cytosol. Aldehyde dehydrogenase (acetaldehyde, NADP) (EC 1.2.1.-, 1.2.1.4, 1.2.1.5), encoded by k141_148_66 or k141_148_72 or k141_429_13 or k141_459_51 or k141_468_6 or k141_486_133 or k141_55_30 or k141_83_118. Rhea 25298, 25299; KEGG R00711; MetaNetX MNXR95750.
- 3-(3-hydroxy-phenyl)propionate + H+ + Nicotinamide adenine dinucleotide - reduced + O2 => 3-(2,3-Dihydroxyphenyl)propanoate + H2O + Nicotinamide adenine dinucleotide in the cytosol. 3-(3-hydroxy-phenyl)propionate hydroxylase (EC 1.14.13.127), encoded by k141_261_22. Rhea 24785, 24786; KEGG R06786; MetaNetX MNXR94903.
- 3-(2,3-Dihydroxyphenyl)propanoate + O2 => H+ + 2-Hydroxy-6-oxonona-2,4-diene-1,9-dioate in the cytosol. 2,3-dihydroxypheylpropionate 1,2-dioxygenase (EC 1.13.11.16), encoded by k141_261_21. Rhea 23840, 23841; KEGG R04376; MetaNetX MNXR100695.
- H2O + 2-Hydroxy-6-oxonona-2,4-diene-1,9-dioate => H+ + 2-Oxopent-4-enoate + Succinate in the cytosol. 2-hydroxy-6-ketonona-2,4-dienedioic acid hydrolase (EC 3.7.1.14), encoded by k141_261_20. MetaNetX MNXR138518.
- 1,4-alpha-D-glucan => Maltohexaose in the cytosol. Alpha-amylase, encoded by k141_152_40. MetaNetX MNXR95153.
- Maltose + Maltohexaose => D-Glucose + Maltoheptaose in the cytosol. Amylomaltase (maltohexaose) (EC 2.4.1.25), encoded by k141_143_78. MetaNetX MNXR95803.
- D-Glucose <=> D-Fructose in the cytosol. Xylose isomerase (EC 5.3.1.5), encoded by k141_468_30. Rhea 28546, 28547; KEGG R00307; MetaNetX MNXR105254.
- ATP + D-Fructose => ADP + D-Fructose 6-phosphate + H+ in the cytosol. Hexokinase (D-fructose:ATP) (EC 2.7.1.1, 2.7.1.4), encoded by k141_198_1 or k141_223_108 or k141_283_101 or k141_468_71 or k141_83_21. KEGG R00867; MetaNetX MNXR100614.
- Allulose 6-phosphate <=> D-Fructose 6-phosphate in the cytosol. Allulose 6-phosphate epimerase (EC 5.1.3.-), encoded by k141_422_81. KEGG R09031; MetaNetX MNXR95774.
- D-Fructose 6-phosphate + H2O => D-Fructose + Phosphate in the cytosol. D-fructose 6-phosphate phosphatase, encoded by k141_281_12 or k141_406_18 or k141_417_103 or k141_73_60 or k141_98_24. MetaNetX MNXR99077.
- D-Mannitol 1-phosphate + Nicotinamide adenine dinucleotide <=> D-Fructose 6-phosphate + H+ + Nicotinamide adenine dinucleotide - reduced in the cytosol. Mannitol-1-phosphate 5-dehydrogenase (EC 1.1.1.17), encoded by k141_417_6. Rhea 19661, 19662; KEGG R02703; MetaNetX MNXR101311.
- D-Mannose 6-phosphate <=> D-Fructose 6-phosphate in the cytosol. Mannose-6-phosphate isomerase (EC 5.3.1.8), encoded by k141_164_75 or k141_451_55. KEGG R01819; MetaNetX MNXR101382.
- Nicotinamide adenine dinucleotide + D-Sorbitol 6-phosphate <=> D-Fructose 6-phosphate + H+ + Nicotinamide adenine dinucleotide - reduced in the cytosol. Sorbitol-6-phosphate dehydrogenase (EC 1.1.1.140), encoded by k141_219_55. Rhea 19837, 19838; KEGG R05607; MetaNetX MNXR104285.
- H2O + Maltoheptaose => D-Glucose + Maltohexaose in the cytosol. Maltodextrin glucosidase (maltoheptaose) (EC 3.2.1.20), encoded by k141_486_106 or k141_83_29. MetaNetX MNXR101623.
- H2O + Maltohexaose => D-Glucose + Maltopentaose in the cytosol. Maltodextrin glucosidase (maltohexaose) (EC 3.2.1.20), encoded by k141_486_106 or k141_83_29. MetaNetX MNXR101622.
- Maltose + Maltopentaose => D-Glucose + Maltohexaose in the cytosol. Amylomaltase (maltopentaose) (EC 2.4.1.25), encoded by k141_143_78. MetaNetX MNXR95802.
- Maltohexaose + Phosphate <=> D-Glucose 1-phosphate + Maltopentaose in the cytosol. Maltodextrin phosphorylase (maltohexaose) (EC 2.4.1.1), encoded by k141_143_79. Rhea 29683, 29684; MetaNetX MNXR101633.
- Maltopentaose + Phosphate <=> D-Glucose 1-phosphate + Maltotetraose in the cytosol. Maltodextrin phosphorylase (maltopentaose) (EC 2.4.1.1), encoded by k141_143_79. Rhea 29647, 29648; MetaNetX MNXR101632.
- Maltoheptaose + Phosphate <=> D-Glucose 1-phosphate + Maltohexaose in the cytosol. Maltodextrin phosphorylase (maltoheptaose) (EC 2.4.1.1), encoded by k141_143_79. MetaNetX MNXR101634.
- D-Glucose 1-phosphate <=> D-Glucose 6-phosphate in the cytosol. Phosphoglucomutase (EC 5.4.2.2, 5.4.2.5, 5.4.2.8), encoded by k141_164_76 or k141_211_31 or k141_417_120 or k141_417_19 or k141_421_98 or k141_459_34 or k141_73_60. KEGG R08639; MetaNetX MNXR102548.
- Fructoselysine Phosphate + H2O <=> D-Glucose 6-phosphate + L-Lysine in the cytosol. Fructoselysine phosphate deglycase, encoded by k141_143_34. MetaNetX MNXR99653.
- D-Glucose 6-phosphate + UDPglucose => H+ + Alpha,alpha'-Trehalose 6-phosphate + UDP in the cytosol. Alpha,alpha-trehalose-phosphate synthase (UDP-forming) (EC 2.4.1.15), encoded by k141_152_67. Rhea 18889, 18890; KEGG R00836, R06043; MetaNetX MNXR143415.
- H2O + Alpha,alpha'-Trehalose 6-phosphate => D-Glucose 6-phosphate + D-Glucose in the cytosol. Trehalose-6-phosphate hydrolase (EC 3.2.1.122, 3.2.1.93), encoded by k141_486_106. Rhea 23008, 23009; KEGG R00837, R06113; MetaNetX MNXR104925.
- H2O + Alpha,alpha'-Trehalose 6-phosphate => Phosphate + Trehalose in the cytosol. Trehalose-phosphatase (EC 3.1.3.12), encoded by k141_152_66 or k141_152_67 or k141_407_30 or k141_459_35. Rhea 23420, 23421; KEGG R02778, R06228; MetaNetX MNXR104926.
- Trehalose <=> Maltose in the cytosol. Maltose trehalose isomerase (EC 5.4.99.16), encoded by k141_468_24 or k141_486_106. Rhea 15145, 15146; KEGG R01557, R06218; MetaNetX MNXR101757.
- Maltose + Maltotriose => D-Glucose + Maltotetraose in the cytosol. Amylomaltase (maltotriose) (EC 2.4.1.25), encoded by k141_143_78. MetaNetX MNXR95800.
- Maltose + Maltotetraose => D-Glucose + Maltopentaose in the cytosol. Amylomaltase (maltotetraose) (EC 2.4.1.25), encoded by k141_143_78. MetaNetX MNXR95801.
- H2O + Maltopentaose => D-Glucose + Maltotetraose in the cytosol. Maltodextrin glucosidase (maltopentaose) (EC 3.2.1.20, 3.2.1.74), encoded by k141_486_106 or k141_83_29. MetaNetX MNXR101621.
- H2O + Maltotetraose => D-Glucose + Maltotriose in the cytosol. Maltodextrin glucosidase (maltotetraose), encoded by k141_486_106 or k141_83_29. MetaNetX MNXR101620.
- H2O + Maltotriose => D-Glucose + Maltose in the cytosol. Maltodextrin glucosidase (maltotriose) (EC 3.2.1.20), encoded by k141_486_106 or k141_83_29. MetaNetX MNXR101619.
- H2O + Trehalose => 2 D-Glucose in the cytosol. Alpha,alpha-trehalase (EC 3.2.1.28), encoded by k141_468_78 or k141_524_20. Rhea 20868, 20869; KEGG R00010, R06103; MetaNetX MNXR95163.
- Phosphate + Trehalose => D-Glucose 1-phosphate + D-Glucose in the cytosol. TREP, encoded by k141_459_35.
- Alpha-D-Galactose 1-phosphate + UDPglucose <=> D-Glucose 1-phosphate + UDPgalactose in the cytosol. UDPglucose--hexose-1-phosphate uridylyltransferase (EC 2.7.7.12), encoded by k141_113_9. Rhea 13989, 13990; KEGG R00955; MetaNetX MNXR143436.
- UDPglucose <=> UDPgalactose in the cytosol. UDPglucose 4-epimerase (EC 5.1.3.2), encoded by k141_113_10 or k141_164_87 or k141_417_25 or k141_529_1. Rhea 22168, 22169; KEGG R00291; MetaNetX MNXR143428.
- 1,4-alpha-D-glucan => Maltohexaose in the periplasm. Alpha-amylase (periplasm), encoded by k141_468_24. MetaNetX MNXR95153.
- Arbutin 6-phosphate + H2O => D-Glucose 6-phosphate + Hydroquinone in the cytosol. Arbutin 6-phosphate glucohydrolase (EC 3.2.1.86), encoded by k141_184_10 or k141_219_44 or k141_283_63 or k141_292_38 or (k141_283_63 and k141_292_38). MetaNetX MNXR95165.
- N-acetylmuramate 6-phosphate + H2O => N-Acetyl-D-glucosamine 6-phosphate + D-Lactate in the cytosol. N-acetylmuramate 6-phosphate hydrolase (EC 4.2.1.126), encoded by k141_55_11. Rhea 26410, 26411; KEGG R08555; MetaNetX MNXR95273.
- N-Acetyl-D-glucosamine 6-phosphate + H2O => Acetate + D-Glucosamine 6-phosphate in the cytosol. N-acetylglucosamine-6-phosphate deacetylase (EC 3.5.1.25), encoded by k141_407_11 or k141_421_86. Rhea 22936, 22937; KEGG R02059; MetaNetX MNXR95528.
- D-Glucosamine 6-phosphate + H2O => D-Fructose 6-phosphate + Ammonium in the cytosol. Glucosamine-6-phosphate deaminase (EC 3.5.99.6), encoded by k141_407_4 or k141_421_87. KEGG R00765; MetaNetX MNXR99905.
- N-Acetyl-D-mannosamine 6-phosphate <=> N-Acetyl-D-glucosamine 6-phosphate in the cytosol. N-acetylmannosamine 6-phosphate epimerase (EC 5.1.3.9), encoded by k141_21_7. Rhea 25257, 25258; KEGG R02087; MetaNetX MNXR95804.
- N-Acetylneuraminate => N-Acetyl-D-mannosamine + Pyruvate in the cytosol. N-Acetylneuraminate lyase (EC 4.1.3.3), encoded by k141_21_9. Rhea 23296, 23297; KEGG R01811; MetaNetX MNXR95296.
- N-Acetyl-D-mannosamine + ATP => N-Acetyl-D-mannosamine 6-phosphate + ADP + H+ in the cytosol. N-acetyl-D-mannosamine kinase (EC 2.7.1.60), encoded by k141_21_6. Rhea 25253, 25254; KEGG R02705; MetaNetX MNXR95805.
- Adenosine + H2O => Adenine + D-Ribose in the cytosol. Adenosine hydrolase (EC 3.2.2.1, 3.2.2.7, 3.2.2.8), encoded by k141_223_112 or k141_421_71 or k141_65_107. Rhea 18669, 18670; KEGG R01245; MetaNetX MNXR95459.
- ATP + D-Ribose => ADP + H+ + Alpha-D-Ribose 5-phosphate in the cytosol. Ribokinase (EC 2.7.1.15), encoded by k141_143_36 or k141_198_1 or k141_256_2 or k141_280_25 or k141_312_87. MetaNetX MNXR103431.
- Alpha-D-Ribose 1-phosphate <=> Alpha-D-Ribose 5-phosphate in the cytosol. Phosphopentomutase (EC 5.4.2.2, 5.4.2.7), encoded by k141_143_42 or k141_164_76 or k141_211_31 or k141_480_40. MetaNetX MNXR103115.
- H2O + Alpha-D-Ribose 5-phosphate => Phosphate + D-Ribose in the cytosol. Ribose 5-phosphate phosphatase, encoded by k141_406_18 or k141_417_103 or k141_421_84 or k141_73_60 or k141_98_24. MetaNetX MNXR103410.
- Butanol + Nicotinamide adenine dinucleotide <=> Butanal + H+ + Nicotinamide adenine dinucleotide - reduced in the cytosol. Alcohol dehydrogenase (butanol) (EC 1.1.1.-), encoded by k141_23_25 or k141_468_5. Rhea 33199, 33200; KEGG R03544; MetaNetX MNXR95728.
- Butanal + H2O + Nicotinamide adenine dinucleotide => Butyrate (n-C4:0) + 2 H+ + Nicotinamide adenine dinucleotide - reduced in the cytosol. Aldehyde dehydrogenase (butanal, NAD), encoded by k141_429_13. MetaNetX MNXR95755.
- Acetyl-CoA + Butyrate (n-C4:0) => Acetate + Butanoyl-CoA in the cytosol. Acetyl-CoA:butyrate-CoA transferase (EC 2.8.3.8), encoded by k141_223_53 and k141_223_54. MetaNetX MNXR96217.
- H2O + Nicotinamide adenine dinucleotide + Phenylacetaldehyde <=> 2 H+ + Nicotinamide adenine dinucleotide - reduced + Phenylacetic acid in the cytosol. Aldehyde dehydrogenase (phenylacetaldehyde, NAD) (EC 1.2.1.39, 1.2.1.5), encoded by k141_283_75 or k141_338_1 or k141_429_13 or k141_459_51 or k141_468_6 or k141_55_30. Rhea 21392, 21393; KEGG R02536; MetaNetX MNXR95743.
- ATP + Coenzyme A + Phenylacetic acid => AMP + Phenylacetyl-CoA + Diphosphate in the cytosol. Phenylacetate-CoA ligase (EC 6.2.1.30), encoded by k141_354_4. Rhea 20956, 20957; KEGG R02539; MetaNetX MNXR102315.
- H+ + Nicotinamide adenine dinucleotide phosphate - reduced + O2 + Phenylacetyl-CoA => H2O + Nicotinamide adenine dinucleotide phosphate + Ring 1,2-epoxyphenylacetyl-CoA in the cytosol. Ring 1,2-phenylacetyl-CoA epoxidase (NADPH), encoded by k141_429_10 and k141_429_6 and k141_429_7 and k141_429_8 and k141_429_9. MetaNetX MNXR102314.
- Ring 1,2-epoxyphenylacetyl-CoA <=> 2-oxepin-2(3H)-ylideneacetyl-CoA in the cytosol. Ring 1,2-epoxyphenylacetyl-CoA isomerase (oxepin-CoA forming), encoded by k141_429_4. MetaNetX MNXR103993.
- 2-oxepin-2(3H)-ylideneacetyl-CoA + 2 H2O + Nicotinamide adenine dinucleotide phosphate => 3-oxo-5,6-dehydrosuberyl-CoA + 2 H+ + Nicotinamide adenine dinucleotide phosphate - reduced in the cytosol. Oxepin-CoA hydrolase/ 3-oxo-5,6-dehydrosuberyl-CoA semialdehyde dehydrogenase (NADP+), encoded by k141_429_11. Rhea 34875, 34876; MetaNetX MNXR102240.
- 3-oxo-5,6-dehydrosuberyl-CoA + Coenzyme A => 2,3-dehydroadipyl-CoA + Acetyl-CoA in the cytosol. 3-oxo-5,6-dehydrosuberyl-CoA thiolase (EC 2.3.1.223), encoded by k141_429_1 and k141_429_4. Rhea 34439, 34440; MetaNetX MNXR102241.
- 2,3-dehydroadipyl-CoA + H2O <=> (3S)-3-Hydroxyadipyl-CoA in the cytosol. 2,3-dehydroadipyl-CoA hydratase (EC 4.2.1.17), encoded by k141_281_30 or k141_429_5 or k141_98_71. Rhea 34863, 34864; MetaNetX MNXR97357.
- (3S)-3-Hydroxyadipyl-CoA + Nicotinamide adenine dinucleotide <=> H+ + Nicotinamide adenine dinucleotide - reduced + 3-Oxoadipyl-CoA in the cytosol. 3-hydroxyadipyl-CoA dehydrogenase (NAD+) (EC 1.1.1.157, 1.1.1.35), encoded by k141_429_3. Rhea 34851, 34852; KEGG R06941; MetaNetX MNXR100555.
- Acetoacetate + Acetyl-CoA => Acetoacetyl-CoA + Acetate in the cytosol. Acetyl-CoA:acetoacetyl-CoA transferase (EC 2.8.3.8, 2.8.3.9), encoded by k141_283_23 or (k141_223_53 and k141_223_54). Rhea 27806, 27807; KEGG R01359; MetaNetX MNXR95193.